KBase model GCF_000277125.1: Fatty Acid Degradation
Organism: Mycobacterium intracellulare ATCC 13950
7 reactions and 88 genes.
The model file names no subsystems; reactions are grouped by the subsystem or pathway that their identifiers have in BiGG, VMH, KEGG or MetaCyc, so a group may be only a fragment of its pathway.

1. (S)-3-Hydroxybutanoyl-CoA:NAD+ oxidoreductase (rxn01451_c0), EC 1.1.1.211, 1.1.1.35
   NAD + (S)-3-Hydroxybutyryl-CoA <=> NADH + H+ + Acetoacetyl-CoA  (cytosol)
   Genes: OCU_RS29210 and OCU_RS47085

2. Acetyl-CoA:acetyl-CoA C-acetyltransferase (rxn00178_c0), EC 2.3.1.9
   2 Acetyl-CoA <=> CoA + Acetoacetyl-CoA  (cytosol)
   Genes: OCU_RS29205 or (OCU_RS44605 and OCU_RS43315 and OCU_RS30800 and fadA6 and OCU_RS42035 and OCU_RS35270 and OCU_RS31565 and OCU_RS31900 and OCU_RS32945 and OCU_RS30425 and OCU_RS31910 and OCU_RS33085 and OCU_RS48375 and OCU_RS28875 and OCU_RS29495 and OCU_RS28575 and OCU_RS28820) or (OCU_RS44605 and OCU_RS30800 and fadA6 and OCU_RS43315 and OCU_RS31565 and OCU_RS35270 and OCU_RS32945 and OCU_RS43275 and OCU_RS31095 and OCU_RS29670 and OCU_RS31900 and OCU_RS30425 and OCU_RS33085 and OCU_RS48375 and OCU_RS37965 and OCU_RS32085 and OCU_RS28820 and OCU_RS34525 and OCU_RS28575)

3. acyl-CoA dehydrogenase (octanoyl-CoA) (rxn10011_c0)
   NADH + H+ + (2E)-Octenoyl-CoA => NAD + Octanoyl-CoA  (cytosol)
   Genes: OCU_RS41715 and OCU_RS45805 and OCU_RS38855 and OCU_RS29730 and OCU_RS48245 and OCU_RS31980 and OCU_RS29320 and OCU_RS42030 and OCU_RS27505 and OCU_RS48635 and OCU_RS43770 and OCU_RS27770 and OCU_RS31785 and OCU_RS28810

4. acyl-CoA dehydrogenase (tetradecanoyl-CoA) (rxn10014_c0)
   NADH + H+ + (2E)-Tetradecenoyl-CoA => NAD + Myristoyl-CoA  (cytosol)
   Genes: OCU_RS41715 and OCU_RS45805 and OCU_RS38855 and OCU_RS29730 and OCU_RS48245 and OCU_RS31980 and OCU_RS29320 and OCU_RS42030 and OCU_RS27505 and OCU_RS48635 and OCU_RS43770 and OCU_RS27770 and OCU_RS31785 and OCU_RS28810

5. (S)-3-Hydroxybutanoyl-CoA 3-epimerase (rxn02345_c0), EC 5.1.2.3
   (S)-3-Hydroxybutyryl-CoA <=> (R)-3-Hydroxybutanoyl-CoA  (cytosol)
   Genes: OCU_RS29210

6. (S)-3-Hydroxybutanoyl-CoA hydro-lyase (rxn02167_c0), EC 4.2.1.-, 4.2.1.17, 4.2.1.55
   (S)-3-Hydroxybutyryl-CoA <=> H2O + Crotonyl-CoA  (cytosol)
   Genes: OCU_RS31460 and OCU_RS42075 and OCU_RS47310 and OCU_RS40250 and OCU_RS30840 and OCU_RS37885 and OCU_RS31765 and OCU_RS29595 and OCU_RS46195 and OCU_RS34545 and OCU_RS43320 and OCU_RS27850 and OCU_RS26265 and OCU_RS32025 and OCU_RS41510 and OCU_RS33145 and OCU_RS33140 and OCU_RS27735 and OCU_RS33640 and OCU_RS28815 and OCU_RS33150 and OCU_RS37400 and OCU_RS32175 and OCU_RS38455 and OCU_RS28560 and OCU_RS34505 and OCU_RS43145 and OCU_RS30805 and OCU_RS33160 and OCU_RS46390 and OCU_RS46205 and OCU_RS38435 and OCU_RS45370 and OCU_RS31985 and OCU_RS33185 and OCU_RS31965 and OCU_RS34495 and OCU_RS47150 and OCU_RS34485 and OCU_RS34480 and OCU_RS29445 and OCU_RS34575 and OCU_RS48590

7. Butanoyl-CoA:oxygen 2-oxidoreductase (rxn00872_c0), EC 1.3.3.6, 1.3.8.1, 1.3.99.-
   Crotonyl-CoA + FADH2 => FAD + H+ + Butyryl-CoA  (cytosol)
   Genes: OCU_RS33395 and OCU_RS33610 and OCU_RS43820 and mbtN and OCU_RS29745 and OCU_RS31785